One subsystem of Swainston2016 - Reconstruction of human metabolic network (Recon 2.2) (WalhoutLab/eFPA), a genome-scale metabolic model of an organism or community that the file does not name: 1472 reactions and 242 genes (part 11 of 11).

- Tyramine O-sulfate [cytoplasm] -> Tyramine O-sulfate [extracellular space]. Tyramine O-sulfate transport (diffusion), no gene assigned. NOTES: SAB excretion of tyramine sulfate
- uracil [extracellular space] <-> uracil [cytoplasm]. uracil transport via facilated diffusion, encoded by HGNC:11004.
- 7,9-dihydro-1H-purine-2,6,8(3H)-trione [cytoplasm] -> 7,9-dihydro-1H-purine-2,6,8(3H)-trione [extracellular space]. urate export from cytosol, no gene assigned.
- Urea [extracellular space] <-> Urea [cytoplasm]. Urea transport via facilitate diffusion, encoded by HGNC:10918 or HGNC:10919 or HGNC:11036 or HGNC:11040.
- H2O [extracellular space] + Urea [extracellular space] <-> H2O [cytoplasm] + Urea [cytoplasm]. urea, water cotransport, encoded by HGNC:11036.
- trans-vaccenate [extracellular space] <-> trans-vaccenate [cytoplasm]. fatty acid transport via diffusion, no gene assigned.
- vitamin D2 [cytoplasm] -> vitamin D2 [extracellular space]. Vitamin D2 release, no gene assigned. NOTES: I am not sure how vitamin D3 is released from Skin cells based on Vitamins, G.F.M. Ball,2004, Blackwell publishing, 1st ed (book) pg.193 IT
- calciol [cytoplasm] -> calciol [extracellular space]. Vitamin D3 release, no gene assigned. NOTES: I am not sure how vitamin D3 is released from Skin cells based on Vitamins, G.F.M. Ball,2004, Blackwell publishing, 1st ed (book) pg.193 IT
- 3-hydroxypalmitic acid [extracellular space] <-> 3-hydroxypalmitic acid [cytoplasm]. xenobiotic transport, no gene assigned. NOTES: unknown mechanism, related cyp P450 metabolism reactions NJ
- 16-hydroxypalmitate [extracellular space] <-> 16-hydroxypalmitate [cytoplasm]. xenobiotic transport, no gene assigned. NOTES: unknown mechanism, related cyp P450 metabolism reactions NJ
- 19-hydroxytestosterone [cytoplasm] <-> 19-hydroxytestosterone [extracellular space]. omega hydroxy testosterone transport, no gene assigned. NOTES: details of metabolism, etc are unknown - allwoed to be exported presently - unknown mechanism NJ
- omega hydroxy tetradecanoate (n-C14:0) [extracellular space] <-> omega hydroxy tetradecanoate (n-C14:0) [cytoplasm]. xenobiotic transport, no gene assigned. NOTES: unknown mechanism, related cyp P450 metabolism reactions NJ
- (24S)-7alpha,24-dihydroxycholesterol [cytoplasm] <-> (24S)-7alpha,24-dihydroxycholesterol [extracellular space]. 24 trihydroxy cholesterol transport, no gene assigned. NOTES: unknown mechanism NJ
- 7alpha,25-dihydroxycholesterol [cytoplasm] <-> 7alpha,25-dihydroxycholesterol [extracellular space]. 25 trihydroxy cholesterol transport, no gene assigned. NOTES: unknown mechanism NJ
- 7alpha,26-dihydroxycholesterol [cytoplasm] <-> 7alpha,26-dihydroxycholesterol [extracellular space]. 27 trihydroxy cholesterol transport, no gene assigned. NOTES: unknown mechanism NJ
- aldehydo-D-xylose [extracellular space] <-> aldehydo-D-xylose [cytoplasm]. D-xylose reversible transport, encoded by HGNC:11007.
- xylitol [extracellular space] <-> xylitol [cytoplasm]. Xylitol transport via passive diffusion, no gene assigned.
- gamma-tocopherol [extracellular space] -> gamma-tocopherol [cytoplasm]. gamma-Tocopherol (Vit. E) transport, no gene assigned.
- ATP(4-) [endoplasmic reticulum] + bis(beta-glucosyluronate)bilirubin [endoplasmic reticulum] + H2O [endoplasmic reticulum] -> ADP(3-) [endoplasmic reticulum] + bis(beta-glucosyluronate)bilirubin [extracellular space] + H+ [endoplasmic reticulum] + phosphate [endoplasmic reticulum]. ATP-binding Cassette (ABC) TCDB:3.A.1.208.9, encoded by HGNC:54.
- FAD [extracellular space] <-> FAD [cytoplasm]. Facilitated diffusion, no gene assigned.
- pyridoxal 5'-phosphate(2-) [extracellular space] <-> pyridoxal 5'-phosphate(2-) [cytoplasm]. Diffusion, no gene assigned.
- UTP(4-) [cytoplasm] <-> UTP(4-) [extracellular space]. Facilitated diffusion, no gene assigned.
- ATP(4-) [endoplasmic reticulum] + cholesterol [endoplasmic reticulum] + H2O [endoplasmic reticulum] -> ADP(3-) [endoplasmic reticulum] + cholesterol [extracellular space] + H+ [endoplasmic reticulum] + phosphate [endoplasmic reticulum]. ATP-binding Cassette (ABC) TCDB:3.A.1.204.5, encoded by HGNC:13886 and HGNC:13887.
- hydrosulfide [cytoplasm] <-> hydrosulfide [extracellular space]. Free diffusion, no gene assigned.
- folic acid [extracellular space] -> folic acid [cytoplasm]. folate transport by folate receptors, encoded by HGNC:3791 or HGNC:3793 or HGNC:3795. NOTES: the folate receptor is encoded by atleast 3 genes, most tissues expressing the alpha form. The folate receptor like protein mediates unidirectional flux following internalization of the folate-receptor complex. (Janos Zempleni, Robert B. Rucker, Donald B
- ATP(4-) [peroxisome] + H2O [peroxisome] + taurocholate [peroxisome] -> ADP(3-) [peroxisome] + H+ [peroxisome] + phosphate [peroxisome] + taurocholate [extracellular space]. Vesicular transport, no gene assigned.
- ATP(4-) [peroxisome] + H2O [peroxisome] + taurochenodeoxycholate [peroxisome] -> ADP(3-) [peroxisome] + H+ [peroxisome] + phosphate [peroxisome] + taurochenodeoxycholate [extracellular space]. Vesicular transport, no gene assigned.
- Xanthurenic acid [cytoplasm] <-> Xanthurenic acid [extracellular space]. Transport reaction, no gene assigned.
- ATP(4-) [cytoplasm] <-> ATP(4-) [extracellular space]. ATP Exporter (ATP-E) TCDB:9.A.6.1.1, no gene assigned.
- ATP(4-) + H+ + pantetheine 4'-phosphate(2-) <-> 3'-dephospho-CoA(2-) + diphosphate(3-) in the extracellular space. Phosphopantetheine Adenylyltransferase, Extracellular (EC 2.7.7.3), no gene assigned.
- formaldehyde [extracellular space] <-> formaldehyde [cytoplasm]. Free diffusion (EC 4.2.1.1), no gene assigned.
- phosphate [cytoplasm] -> phosphate [extracellular space]. Facilitated diffusion (EC 4.2.1.1), no gene assigned.
- glutathionate(1-) [cytoplasm] -> glutathionate(1-) [extracellular space]. Utilized transport, no gene assigned.
- bilirubin(2-) [extracellular space] -> bilirubin(2-) [cytoplasm]. Utilized transport, no gene assigned.
- ATP(4-) [cytoplasm] + H2O [cytoplasm] + palmitate [cytoplasm] -> ADP(3-) [cytoplasm] + H+ [cytoplasm] + phosphate [cytoplasm] + palmitate [extracellular space]. ATP-binding Cassette (ABC) TCDB:3.A.1.211.1, encoded by HGNC:29.
- ATP(4-) [cytoplasm] + H2O [cytoplasm] + lignocerate [cytoplasm] -> ADP(3-) [cytoplasm] + H+ [cytoplasm] + lignocerate [extracellular space] + phosphate [cytoplasm]. ATP-binding Cassette (ABC) TCDB:3.A.1.211.1, encoded by HGNC:29.
- GM4-pool [cytoplasm] + ATP(4-) [cytoplasm] + H2O [cytoplasm] -> GM4-pool [extracellular space] + ADP(3-) [cytoplasm] + H+ [cytoplasm] + phosphate [cytoplasm]. ATP-binding Cassette (ABC) TCDB:3.A.1.211.1, encoded by HGNC:29.
- ATP(4-) [cytoplasm] + decanoate [cytoplasm] + H2O [cytoplasm] -> ADP(3-) [cytoplasm] + decanoate [extracellular space] + H+ [cytoplasm] + phosphate [cytoplasm]. ATP-binding Cassette (ABC) TCDB:3.A.1.211.1, no gene assigned.
- ATP(4-) [cytoplasm] + glutathionate(1-) [cytoplasm] + H2O [cytoplasm] -> ADP(3-) [cytoplasm] + glutathionate(1-) [extracellular space] + H+ [cytoplasm] + phosphate [cytoplasm]. ATP-binding Cassette (ABC) TCDB:3.A.1.208.15, encoded by HGNC:56.
- ATP(4-) [cytoplasm] + H2O [cytoplasm] + 7,9-dihydro-1H-purine-2,6,8(3H)-trione [cytoplasm] -> ADP(3-) [cytoplasm] + H+ [cytoplasm] + phosphate [cytoplasm] + 7,9-dihydro-1H-purine-2,6,8(3H)-trione [extracellular space]. ATP-binding Cassette (ABC) TCDB:3.A.1.208.7, encoded by HGNC:55.
- 20-HETE(1-) [extracellular space] <-> 20-HETE(1-) [cytoplasm]. Organic anion transporter 5 Utilized transport, encoded by HGNC:18057.
- D-alanyl-D-alanine [extracellular space] + H+ [extracellular space] -> D-alanyl-D-alanine [cytoplasm] + H+ [cytoplasm]. transport of Alanylalanine by the apical PEPT1 amino acid transporters across the brush border cells of the enterocytes of the intestine and renal cells, encoded by HGNC:10920. PMID 10330047. NOTES: PEPT1 appears to transport all di- and tri- peptides across the brush border of the intestinal cells (Sareen S. Gropper, Jack L. Smith, James L. Groff (2009) Advanced nutrition and human metabolism, Wadsworth cengage learning, 5th edition, page 193). PEPT1 is expressed highly in intestinal cells where as PEPT2 is localized to renal cells (PMID: 10330047).
- carnosine [extracellular space] + H+ [extracellular space] -> carnosine [cytoplasm] + H+ [cytoplasm]. transport of L-Carnosine by the apical PEPT1 amino acid transporters across the brush border cells of the enterocytes of the intestine and renal cells, encoded by HGNC:10920. PMID 10330047. NOTES: PEPT1 appears to transport all di- and tri- peptides across the brush border of the intestinal cells (Sareen S. Gropper, Jack L. Smith, James L. Groff (2009) Advanced nutrition and human metabolism, Wadsworth cengage learning, 5th edition, page 193). PEPT1 is expressed highly in intestinal cells where as PEPT2 is localized to renal cells (PMID: 10330047).
- cobamamide [extracellular space] -> cobamamide [cytoplasm]. transport of Adenosylcobalamin into the intestine, no gene assigned. NOTES: Cobalamin binds intrinsic factor and then the complex binds cubilin and amnionless (that serve as anchors for the receptor). Even though megalin (MAG) and receptor-associated protein (RAP) can interact with CUB, the precise role if any, of these proteins in CUB-mediated absorption of IF-Cbl has not been determined (PMCID: PMC2809139). absorption of cobalamin can also occur by simple diffusion along the entire small intestine, this accounts for 1-3% of the dieatry vitamin, however significant role under pharmacological doses (G.F.M. Ball (2006) Vitamins their role in the human body, Blac
- cholesterol [cytoplasm] -> cholesterol [extracellular space]. CHOLESTTDe vesicular transport, no gene assigned. NOTES: transported in chylomicrons into lymph
- folic acid [extracellular space] + H+ [extracellular space] -> folic acid [cytoplasm] + H+ [cytoplasm]. folate uptake into the enterocytes, encoded by HGNC:30521. PMID 19762432. NOTES: carrier protein mediated. H+ symport. Mutations in this gene is associated with hereditary folate mal-absorption syndrome (IEM) (PMID: 19762432) .
- glycylglycine [extracellular space] -> glycylglycine [cytoplasm]. transport of Glycyl-glycine by the apical PEPT1 amino acid transporters across the brush border cells of the enterocytes of the intestine and renal cells, encoded by HGNC:10920. PMID 10330047. NOTES: PEPT1 appears to transport all di- and tri- peptides across the brush border of the intestinal cells (Sareen S. Gropper, Jack L. Smith, James L. Groff (2009) Advanced nutrition and human metabolism, Wadsworth cengage learning, 5th edition, page 193). PEPT1 is expressed highly in intestinal cells where as PEPT2 is localized to renal cells (PMID: 10330047).
- Glycylleucine [extracellular space] + H+ [extracellular space] -> Glycylleucine [cytoplasm] + H+ [cytoplasm]. transport of Glycylleucine by the apical PEPT1 amino acid transporters across the brush border cells of the enterocytes of the intestine and renal cells, encoded by HGNC:10920. PMID 10330047. NOTES: PEPT1 appears to transport all di- and tri- peptides across the brush border of the intestinal cells (Sareen S. Gropper, Jack L. Smith, James L. Groff (2009) Advanced nutrition and human metabolism, Wadsworth cengage learning, 5th edition, page 193). PEPT1 is expressed highly in intestinal cells where as PEPT2 is localized to renal cells (PMID: 10330047).
- Glycylphenylalanine [extracellular space] + H+ [extracellular space] -> Glycylphenylalanine [cytoplasm] + H+ [cytoplasm]. transport of Glycylphenylalanine by the apical PEPT1 amino acid transporters across the brush border cells of the enterocytes of the intestine and renal cells, encoded by HGNC:10920. PMID 10330047. NOTES: PEPT1 appears to transport all di- and tri- peptides across the brush border of the intestinal cells (Sareen S. Gropper, Jack L. Smith, James L. Groff (2009) Advanced nutrition and human metabolism, Wadsworth cengage learning, 5th edition, page 193). PEPT1 is expressed highly in intestinal cells where as PEPT2 is localized to renal cells (PMID: 10330047).
- Gly-Pro [extracellular space] + H+ [extracellular space] -> Gly-Pro [cytoplasm] + H+ [cytoplasm]. transport of Glycylproline by the apical PEPT1 amino acid transporters across the brush border cells of the enterocytes of the intestine and renal cells, encoded by HGNC:10920. PMID 10330047. NOTES: PEPT1 appears to transport all di- and tri- peptides across the brush border of the intestinal cells (Sareen S. Gropper, Jack L. Smith, James L. Groff (2009) Advanced nutrition and human metabolism, Wadsworth cengage learning, 5th edition, page 193). PEPT1 is expressed highly in intestinal cells where as PEPT2 is localized to renal cells (PMID: 10330047).
- Glycylsarcosine [extracellular space] + H+ [extracellular space] -> Glycylsarcosine [cytoplasm] + H+ [cytoplasm]. Transport of Glycylsarcosine by the apical PEPT1 amino acid transporters across the brush border cells of the enterocytes of the intestine, renal cells and brain., encoded by HGNC:10920. PMID 10330047, 20571525. NOTES: PEPT1 appears to transport all di- and tri- peptides across the brush border of the intestinal cells (Sareen S. Gropper, Jack L. Smith, James L. Groff (2009) Advanced nutrition and human metabolism, Wadsworth cengage learning, 5th edition, page 193). PEPT1 is expressed highly in intestinal cells where as PEPT2 is localized to renal cells (PMID: 10330047). glycine-sarcosine is also transported accros the brain specifically by PEPT2 (PMID: 20571525).
- H+ [extracellular space] + Leucylglycine [extracellular space] -> H+ [cytoplasm] + Leucylglycine [cytoplasm]. transport of Leucylglycine by the apical PEPT1 amino acid transporters across the brush border cells of the enterocytes of the intestine and renal cells, encoded by HGNC:10920. PMID 10330047. NOTES: PEPT1 appears to transport all di- and tri- peptides across the brush border of the intestinal cells (Sareen S. Gropper, Jack L. Smith, James L. Groff (2009) Advanced nutrition and human metabolism, Wadsworth cengage learning, 5th edition, page 193). PEPT1 is expressed highly in intestinal cells where as PEPT2 is localized to renal cells (PMID: 10330047).
- H+ [extracellular space] + Leucylleucine [extracellular space] -> H+ [cytoplasm] + Leucylleucine [cytoplasm]. transport of Leucylleucine by the apical PEPT1 amino acid transporters across the brush border cells of the enterocytes of the intestine and renal cells, encoded by HGNC:10920. PMID 10330047. NOTES: PEPT1 appears to transport all di- and tri- peptides across the brush border of the intestinal cells (Sareen S. Gropper, Jack L. Smith, James L. Groff (2009) Advanced nutrition and human metabolism, Wadsworth cengage learning, 5th edition, page 193). PEPT1 is expressed highly in intestinal cells where as PEPT2 is localized to renal cells (PMID: 10330047).
- nicotinamide [cytoplasm] -> nicotinamide [extracellular space]. release of nicotinamide at the basolateral surface, no gene assigned. NOTES: diffusion process. Hypothetically created. Nothing much is known about nicain exit from the enterocytes.
- phosphatidylcholine [cytoplasm] -> phosphatidylcholine [extracellular space]. PCHOLHSTDe, no gene assigned. NOTES: transported in chylomicrons into lymph
- H+ [extracellular space] + L-prolylglycine [extracellular space] -> H+ [cytoplasm] + L-prolylglycine [cytoplasm]. transport of Prolylglycine by the apical PEPT1 amino acid transporters across the brush border cells of the enterocytes of the intestine and renal cells, encoded by HGNC:10920. PMID 10330047. NOTES: PEPT1 appears to transport all di- and tri- peptides across the brush border of the intestinal cells (Sareen S. Gropper, Jack L. Smith, James L. Groff (2009) Advanced nutrition and human metabolism, Wadsworth cengage learning, 5th edition, page 193). PEPT1 is expressed highly in intestinal cells where as PEPT2 is localized to renal cells (PMID: 10330047).
- sorbitol [extracellular space] -> sorbitol [cytoplasm]. diffusion of sorbitol into the enterocytes, no gene assigned.
- triglyceride [cytoplasm] -> triglyceride [extracellular space]. TAGHSTDe, no gene assigned. NOTES: transported in chylomicrons into lymph
- cholesterol ester [cytoplasm] -> cholesterol ester [extracellular space]. XOLEST2HSTDle, no gene assigned. NOTES: transported in chylomicrons into lymph
- H2O + cholesterol ester -> fatty acid anion + cholesterol + H+ in the extracellular space. hydrolysis of cholesterol ester by cholesterol esterase (EC 3.1.1.13), encoded by HGNC:6617.
- fatty acid anion [extracellular space] <-> fatty acid anion [cytoplasm]. RTOTAL transport, no gene assigned.
- fatty acid anion [extracellular space] + ATP(4-) [cytoplasm] + coenzyme A(4-) [cytoplasm] + 4 H+ [cytoplasm] -> fatty acyl-CoA [cytoplasm] + AMP(2-) [cytoplasm] + diphosphate(3-) [cytoplasm]. uptake of Rtotal by enterocytes, no gene assigned. PMID 12856180. NOTES: major intestinal fatty acid transport protein, may also act in co-ordination with acyl co-A synthetase. The transport is ATP driven, further the transporter itself has fatty acid activating enzymic properties (PMID: 12856180).
- coenzyme Q10 [extracellular space] <-> coenzyme Q10 [cytoplasm]. Transport of q10, no gene assigned.
- iron(2+) [extracellular space] + H+ [extracellular space] -> iron(2+) [cytoplasm] + H+ [cytoplasm]. uptake of food iron by DMT1 transporter, encoded by HGNC:10908.
- iron(3+) [cytoplasm] -> iron(3+) [extracellular space]. transport of ferrous iron into blood, encoded by HGNC:10909.
- glycerol [extracellular space] <-> glycerol [cytoplasm]. difussion of glycerol accross the brush border membrane, no gene assigned.
- nitric oxide [cytoplasm] <-> nitric oxide [extracellular space]. NODe, no gene assigned.
- ferroheme b [cytoplasm] -> ferroheme b [extracellular space]. release of heme into the blood, no gene assigned. NOTES: feline leukemia virus subgroup receptor c is responsible for heme transport into the protal blood.
- 1,4-butanediammonium [extracellular space] <-> 1,4-butanediammonium [cytoplasm]. diffusion of putriscine into the endothelial cells, no gene assigned. NOTES: putriscine uptake by the cells via passive diffusion, reported to be more rapid at the basolateral side.
- ubiquinol-10 [cytoplasm] <-> ubiquinol-10 [extracellular space]. transport of ubiquinol into lymph, no gene assigned. NOTES: plasma concentration of ubiquinol indicates healthy state of an individual.
- S-sulfo-L-cysteine [cytoplasm] <-> S-sulfo-L-cysteine [extracellular space]. Exit of sulfocysteine into extra-cellular space, no gene assigned. NOTES: sulfocysteine is exfreted in urine
- spermidine(3+) [extracellular space] <-> spermidine(3+) [cytoplasm]. SPMTDe, no gene assigned.
- spermine(4+) [extracellular space] <-> spermine(4+) [cytoplasm]. absorption for spermine across the basolateral side, encoded by HGNC:10963. NOTES: polyamines are taken up by diffusion process, although specific carriers and para-cellular transport has also been documented.
- 3-(4-hydroxyphenyl)pyruvate [extracellular space] <-> 3-(4-hydroxyphenyl)pyruvate [cytoplasm]. Transport of 3-(4-hydroxyphenyl)pyruvate, no gene assigned.
- 3-methyl-2-oxobutanoate [extracellular space] <-> 3-methyl-2-oxobutanoate [cytoplasm]. Transport of 3-methyl-2-oxobutanoate, no gene assigned.
- 3-methyl-2-oxovalerate [extracellular space] <-> 3-methyl-2-oxovalerate [cytoplasm]. Transport of 3-methyl-2-oxopentanoate, no gene assigned.
- 4-methyl-2-oxopentanoate [extracellular space] <-> 4-methyl-2-oxopentanoate [cytoplasm]. Transport of 4-methyl-2-oxopentanoate, no gene assigned.
- 5'-S-methyl-5'-thioadenosine [extracellular space] <-> 5'-S-methyl-5'-thioadenosine [cytoplasm]. Transport of 5-S-methyl-5-thioadenosine, no gene assigned.
- S-adenosyl-L-homocysteine [extracellular space] <-> S-adenosyl-L-homocysteine [cytoplasm]. Transport of S-adenosyl-L-homocysteine, no gene assigned.
- 5-amino-1-(5-phospho-D-ribosyl)imidazole-4-carboxamide(2-) [extracellular space] <-> 5-amino-1-(5-phospho-D-ribosyl)imidazole-4-carboxamide(2-) [cytoplasm]. Transport of 5-amino-1-(5-phospho-D-ribosyl)imidazole-4-carboxamide(2-), no gene assigned.
- anthranilate [extracellular space] <-> anthranilate [cytoplasm]. Transport of anthranilate, no gene assigned.
- N-carbamoyl-L-aspartate(2-) [extracellular space] <-> N-carbamoyl-L-aspartate(2-) [cytoplasm]. Transport of N-carbamoyl-L-aspartate, no gene assigned.
- (S)-malate(2-) [extracellular space] <-> (S)-malate(2-) [cytoplasm]. Transport of L-malate, no gene assigned.
- aldehydo-L-iduronate [extracellular space] <-> aldehydo-L-iduronate [cytoplasm]. L-iduronate transport, extracellular, no gene assigned.
- cis-aconitate(3-) [extracellular space] <-> cis-aconitate(3-) [cytoplasm]. cis-aconitate transport, no gene assigned.
- sn-glycerol 3-phosphate(2-) [extracellular space] <-> sn-glycerol 3-phosphate(2-) [cytoplasm]. glycerol 3-phosphate transport, no gene assigned.
- (+)-alpha-tocopherol [extracellular space] -> (+)-alpha-tocopherol [cytoplasm]. vitamin E transport by SCARB1, encoded by HGNC:1664 and HGNC:7898. NOTES: vitamin E uptake is similar to cholesterol, although passive diffusion has been observed, receptor mediated transport is faster.
- ATP(4-) [cytoplasm] + (+)-alpha-tocopherol [cytoplasm] + H2O [cytoplasm] -> ADP(3-) [cytoplasm] + (+)-alpha-tocopherol [extracellular space] + H+ [cytoplasm] + phosphate [cytoplasm]. efflux of alpha-Tocopherol into the lyphatics in chylomicrons, encoded by HGNC:29. NOTES: ATP binding cassete required for efflux of the vitamin E into the lymph form the enterocytes.
- all-cis-icosa-8,11,14-trienoate [extracellular space] <-> all-cis-icosa-8,11,14-trienoate [cytoplasm]. fatty acid transport via diffusion, encoded by HGNC:10999.
- ATP(4-) [cytoplasm] + all-cis-icosa-8,11,14-trienoate [cytoplasm] + H2O [cytoplasm] -> ADP(3-) [cytoplasm] + all-cis-icosa-8,11,14-trienoate [extracellular space] + H+ [cytoplasm] + phosphate [cytoplasm]. ATP-binding Cassette (ABC) TCDB:3.A.1.211.1, encoded by HGNC:29.
- elaidate [extracellular space] <-> elaidate [cytoplasm]. fatty acid transport via diffusion, encoded by HGNC:10996.
- ATP(4-) [cytoplasm] + elaidate [cytoplasm] + H2O [cytoplasm] -> ADP(3-) [cytoplasm] + elaidate [extracellular space] + H+ [cytoplasm] + phosphate [cytoplasm]. ATP-binding Cassette (ABC) TCDB:3.A.1.211.1, encoded by HGNC:29.
- palmitoleate [extracellular space] <-> palmitoleate [cytoplasm]. fatty acid transport via diffusion, encoded by HGNC:10996.
- ATP(4-) [cytoplasm] + H2O [cytoplasm] + palmitoleate [cytoplasm] -> ADP(3-) [cytoplasm] + H+ [cytoplasm] + palmitoleate [extracellular space] + phosphate [cytoplasm]. ATP-binding Cassette (ABC) TCDB:3.A.1.211.1, encoded by HGNC:29.
- histaminium [extracellular space] <-> histaminium [cytoplasm]. Histamine uniport, encoded by HGNC:10966 or HGNC:10967 or HGNC:10969. NOTES: SAB electrogenic, Na indepdendent & rev NJ
- ATP(4-) [cytoplasm] + H2O [cytoplasm] + histaminium [cytoplasm] -> ADP(3-) [cytoplasm] + H+ [cytoplasm] + histaminium [extracellular space] + phosphate [cytoplasm]. Histamine secretion via secretory vesicle (ATP driven), encoded by HGNC:10934 or HGNC:10935. NOTES: SAB This reaction represents the ATP driven secretion of hista from the cell.  It leaves out the vesicle because that is not a compartment.  ATP:H ratio is assumed as 1:3 for vacuolar ATPase and substrate:h ratio is 1:2.  This gives a 3:2 ratio for substrate:ATP
- linoleate [extracellular space] <-> linoleate [cytoplasm]. Linoleic acid (n-C18:2) transport in via diffusion, encoded by HGNC:10999.
- ATP(4-) [cytoplasm] + H2O [cytoplasm] + linoleate [cytoplasm] -> ADP(3-) [cytoplasm] + H+ [cytoplasm] + linoleate [extracellular space] + phosphate [cytoplasm]. ATP-binding Cassette (ABC) TCDB:3.A.1.211.1, encoded by HGNC:29.
- ATP(4-) [cytoplasm] + coenzyme A(4-) [cytoplasm] + linoleate [extracellular space] -> AMP(2-) [cytoplasm] + linoleoyl-CoA [cytoplasm] + diphosphate(3-) [cytoplasm]. uptake of linoleic acid by the enterocytes, no gene assigned. PMID 12856180. NOTES: major intestinal fatty acid transport protein, may also act in co-ordination with acyl co-A synthetase. The transport is ATP driven, further the transporter itself has fatty acid activating enzymic properties (PMID: 12856180).
- alpha-linolenate [extracellular space] <-> alpha-linolenate [cytoplasm]. fatty acid transport via diffusion, encoded by HGNC:10999.
- ATP(4-) [cytoplasm] + H2O [cytoplasm] + alpha-linolenate [cytoplasm] -> ADP(3-) [cytoplasm] + H+ [cytoplasm] + alpha-linolenate [extracellular space] + phosphate [cytoplasm]. ATP-binding Cassette (ABC) TCDB:3.A.1.211.1, encoded by HGNC:29.
- gamma-linolenate [extracellular space] <-> gamma-linolenate [cytoplasm]. fatty acid transport via diffusion, encoded by HGNC:10999.
- ATP(4-) [cytoplasm] + H2O [cytoplasm] + gamma-linolenate [cytoplasm] -> ADP(3-) [cytoplasm] + H+ [cytoplasm] + gamma-linolenate [extracellular space] + phosphate [cytoplasm]. ATP-binding Cassette (ABC) TCDB:3.A.1.211.1, encoded by HGNC:29.
- (15Z)-tetracosenoate [extracellular space] <-> (15Z)-tetracosenoate [cytoplasm]. fatty acid transport via diffusion, no gene assigned.
- oleate [extracellular space] <-> oleate [cytoplasm]. fatty acid transport via diffusion, encoded by HGNC:10999.
- ATP(4-) [cytoplasm] + H2O [cytoplasm] + oleate [cytoplasm] -> ADP(3-) [cytoplasm] + H+ [cytoplasm] + oleate [extracellular space] + phosphate [cytoplasm]. ATP-binding Cassette (ABC) TCDB:3.A.1.211.1, encoded by HGNC:29.
- ATP(4-) [cytoplasm] + H2O [cytoplasm] + phylloquinone [extracellular space] -> ADP(3-) [cytoplasm] + H+ [cytoplasm] + phylloquinone [cytoplasm] + phosphate [cytoplasm]. Phylloquinone transport, no gene assigned.
- phylloquinone [cytoplasm] -> phylloquinone [extracellular space]. transport of vit K into lymph, no gene assigned. NOTES: vit K release into lymph via chylomicrons
- H+ [extracellular space] + D-proline [extracellular space] <-> H+ [cytoplasm] + D-proline [cytoplasm]. D-proline reversible transport via proton symport, encoded by HGNC:18761. NOTES: NCD SAB D form
- D-proline [cytoplasm] <-> D-proline [extracellular space]. D-proline transport, extracellular, no gene assigned. NOTES: added during gap-filling. Diffusion into the blood is assumed.
- all-cis-octadeca-6,9,12,15-tetraenoic acid [extracellular space] <-> all-cis-octadeca-6,9,12,15-tetraenoic acid [cytoplasm]. fatty acid transport via diffusion, no gene assigned.
- ATP(4-) [cytoplasm] + H2O [cytoplasm] + all-cis-octadeca-6,9,12,15-tetraenoic acid [cytoplasm] -> ADP(3-) [cytoplasm] + H+ [cytoplasm] + phosphate [cytoplasm] + all-cis-octadeca-6,9,12,15-tetraenoic acid [extracellular space]. ATP-binding Cassette (ABC) TCDB:3.A.1.211.1, encoded by HGNC:29.
- H+ [cytoplasm] + thiamine(1+) [extracellular space] <-> H+ [extracellular space] + thiamine(1+) [cytoplasm]. Thiamine transport in via proton  antiport, encoded by HGNC:10938 or HGNC:16266.
- ATP(4-) [cytoplasm] + H2O [cytoplasm] + thiamine(1+) [cytoplasm] -> ADP(3-) [cytoplasm] + H+ [cytoplasm] + phosphate [cytoplasm] + thiamine(1+) [extracellular space]. thiamine exit from the neterocytes, no gene assigned. PMID 12645798. NOTES: thiamine exit from the enterocytes, depends on sodium and energy mediated by Na/K ATPase. Thiamine exit is directly coupled to ATP hydrolysis (PMID: 12645798).
- myristate [extracellular space] <-> myristate [cytoplasm]. tetradecanoate (transport), encoded by HGNC:10996.
- ATP(4-) [cytoplasm] + H2O [cytoplasm] + myristate [cytoplasm] -> ADP(3-) [cytoplasm] + H+ [cytoplasm] + phosphate [cytoplasm] + myristate [extracellular space]. ATP-binding Cassette (ABC) TCDB:3.A.1.211.1, encoded by HGNC:29.
- ATP(4-) [cytoplasm] + dodecanoate [cytoplasm] + H2O [cytoplasm] -> dodecanoate [extracellular space] + ADP(3-) [cytoplasm] + H+ [cytoplasm] + phosphate [cytoplasm]. ATP-binding Cassette (ABC) TCDB:3.A.1.211.1, no gene assigned.
- dodecanoate [extracellular space] -> dodecanoate [cytoplasm]. Proposed Fatty Acid Transporter (FAT) TCDB:4.C.1.1.5, no gene assigned.
- zinc(2+) [extracellular space] + H+ [extracellular space] -> zinc(2+) [cytoplasm] + H+ [cytoplasm]. Zinc (Zn2+)-Iron (Fe2+) Permease (ZIP), TCDB:2.A.55.2.3, encoded by HGNC:10907.
- zinc(2+) [cytoplasm] -> zinc(2+) [extracellular space]. Cation Diffusion Facilitator (CDF) TCDB:2.A.4.2.3, encoded by HGNC:11012.
- sodium(1+) [extracellular space] + phosphate [extracellular space] -> sodium(1+) [cytoplasm] + phosphate [cytoplasm]. Major Facilitator(MFS) TCDB:2.A.1.14.6, encoded by HGNC:10929.
- L-ascorbate [extracellular space] + 2 sodium(1+) [extracellular space] -> L-ascorbate [cytoplasm] + 2 sodium(1+) [cytoplasm]. Nucleobase:Cation Symporter-2 (NCS2) TCDB:2.A.40.6.1, encoded by HGNC:10974.
- 2'-deoxyuridine [extracellular space] + sodium(1+) [extracellular space] -> 2'-deoxyuridine [cytoplasm] + sodium(1+) [cytoplasm]. Concentrative Nucleoside Transporter (CNT) TCDB:2.A.41.2.3, encoded by HGNC:11001 or HGNC:16484.
- 2'-deoxyinosine [extracellular space] + sodium(1+) [extracellular space] -> 2'-deoxyinosine [cytoplasm] + sodium(1+) [cytoplasm]. Concentrative Nucleoside Transporter (CNT) TCDB:2.A.41.2.4, encoded by HGNC:11002 or HGNC:16484.
- L-ascorbate [extracellular space] + ATP(4-) [cytoplasm] + H2O [cytoplasm] + 2 sodium(1+) [extracellular space] -> ADP(3-) [cytoplasm] + L-ascorbate [cytoplasm] + H+ [cytoplasm] + 2 sodium(1+) [cytoplasm] + phosphate [cytoplasm]. transport of L-Ascorbate by SVCT1 or SVCT2 transporter, encoded by HGNC:10973 or HGNC:10974. NOTES: SVCT1 and SVCT2 differ in their tissue distribution, SVCT1 is more ubiquitously expressed, where as SVCT1 is confined to intestine, liver and kidney. The Na+ symport transport is energized by Na+/K+ ATPase, therefore its a secondary active transport ( G.F.M. Ball (2006) Vitamins their role in the human body, Blackwell publishing, chapter 19, page 395-398). Vitamin C is absorbed only in ascorbate form, can be oxidized into dehydroascorbate, and can then enter the blood stream (Sareen S. Gropper, Jack L. Smith, James L. Groff (2009) Advanced nutrition and human metabolism, Wadsworth cenga
- ATP(4-) [cytoplasm] + D-galactose [extracellular space] + H2O [cytoplasm] + 2 sodium(1+) [extracellular space] -> ADP(3-) [cytoplasm] + D-galactose [cytoplasm] + H+ [cytoplasm] + 2 sodium(1+) [cytoplasm] + phosphate [cytoplasm]. transport of D-Galactose from extracellular space to cytosol of mucosal cells in small intestine, encoded by HGNC:11036. PMID 17468205, 7730974. NOTES: SGLT-1 can also transport sugars coupled with H+ instead of Na+, under conditions of decreased extra-cellular ph. However, the affinity for glucose decreases with H+ coupled transport. (PMID: 17468205). The transport system is energized by Na/K ATPase activity (PMID: 7730974, Journal of animal science (2001) volume 79, (E suppl) E59:E72). Reversible transport for SGLT-1 has been suggested in a 6-state model in PMCID: PMC3000923.
- nicotinic acid [cytoplasm] -> nicotinic acid [extracellular space]. release of nicotinate at the basolateral surface, no gene assigned. NOTES: diffusion process. Hypothetically created. Nothing much is known about nicain exit from the enterocytes.
- H+ [extracellular space] + nicotinic acid [extracellular space] -> H+ [cytoplasm] + nicotinic acid [cytoplasm]. Transport of Nicotinate, encoded by HGNC:8494. PMID 21749321. NOTES: nicotinate is essential for life expansion, needs to be re-absorbed. Can be either obtainedfrom diet, from tryptophan or breakdown of proteins. Low pH is required for an efficient uptake. The orphan transporter is highly operative in PCT og kidneys. Some authors have also suggested involvement of SLC5A8 in niacin uptake when niacin is administered at high pharmacological doses (PMID: 21749321).
- adenosine [extracellular space] + 2 sodium(1+) [extracellular space] -> adenosine [cytoplasm] + 2 sodium(1+) [cytoplasm]. adenosine transport (1:2 Na/Adn cotransport), encoded by HGNC:16484.
- cytidine [extracellular space] + 2 sodium(1+) [extracellular space] -> cytidine [cytoplasm] + 2 sodium(1+) [cytoplasm]. cytidine transport (1:2 Na/cytd cotransport), encoded by HGNC:16484.
- guanosine [extracellular space] + 2 sodium(1+) [extracellular space] -> guanosine [cytoplasm] + 2 sodium(1+) [cytoplasm]. guanosine transport in via sodium (1:2) symport, encoded by HGNC:16484.
- inosine [extracellular space] + 2 sodium(1+) [extracellular space] -> inosine [cytoplasm] + 2 sodium(1+) [cytoplasm]. inosine transport in via sodium (1:2) symport, encoded by HGNC:16484.
- 2 sodium(1+) [extracellular space] + thymidine [extracellular space] -> 2 sodium(1+) [cytoplasm] + thymidine [cytoplasm]. thymidine transport (1:2 Na/Thymd cotransport), encoded by HGNC:16484.
- 2 sodium(1+) [extracellular space] + uridine [extracellular space] -> 2 sodium(1+) [cytoplasm] + uridine [cytoplasm]. uridine transport in via sodium symport (1:2), encoded by HGNC:16484.

Subsystem: Transport, extracellular